A KEGG organism pathway
Organism: Pseudomonas aeruginosa LESB58 (Prokaryotes > Bacteria > other Gammaproteobacteria > Pseudomonas)
The steps and any description are KEGG's general ones. This genome's genes are matched to them by orthology.

[Reaction sequence 1 (genes listed for only part of it)]
Step 1: Sulfur-carrier protein => Adenylyl-[sulfur-carrier protein]. Reaction R07459. No gene is listed for this step.
Step 2: Adenylyl-[sulfur-carrier protein] => Thiocarboxy-[sulfur-carrier protein]. [Enzyme]-S-sulfanylcysteine + Adenylyl-[sulfur-carrier protein] + Reduced acceptor <=> AMP + Thiocarboxy-[sulfur-carrier protein] + [Enzyme]-cysteine + Acceptor (R07461, EC 2.8.1.4). Catalysed by tRNA uracil 4-sulfurtransferase: thiI (PLES_55081).
Step 3: New starting compound: Glycine => Iminoglycine. Glycine + Oxygen <=> Iminoglycine + Hydrogen peroxide (R07463, EC 1.4.3.19). Catalysed by glycine oxidase: PLES_49311.
Step 4: 1-Deoxy-D-xylulose 5-phosphate + Iminoglycine + Thiocarboxy-[sulfur-carrier protein] => 2-[(2R,5Z)-2-Carboxy-4-methylthiazol-5(2H)-ylidene]ethyl phosphate. 1-Deoxy-D-xylulose 5-phosphate + Iminoglycine + Thiocarboxy-[sulfur-carrier protein] <=> 2-[(2R,5Z)-2-Carboxy-4-methylthiazol-5(2H)-ylidene]ethyl phosphate + Sulfur-carrier protein + 2 H2O (R10247, EC 2.8.1.10). Catalysed by thiazole synthase: thiG (PLES_03781).
Step 5: 2-[(2R,5Z)-2-Carboxy-4-methylthiazol-5(2H)-ylidene]ethyl phosphate => 2-(2-Carboxy-4-methylthiazol-5-yl)ethyl phosphate. Reaction R09977. No gene is listed for this step.
Step 6: New starting compound: Aminoimidazole ribotide => 4-Amino-2-methyl-5-(phosphooxymethyl)pyrimidine. Aminoimidazole ribotide + S-Adenosyl-L-methionine <=> 4-Amino-2-methyl-5-(phosphooxymethyl)pyrimidine + 5'-Deoxyadenosine + L-Methionine + Formate + CO (R03472, EC 4.1.99.17). Catalysed by phosphomethylpyrimidine synthase: thiC (PLES_53591).
Step 7: 4-Amino-2-methyl-5-(phosphooxymethyl)pyrimidine => 4-Amino-5-hydroxymethyl-2-methylpyrimidine diphosphate. ATP + 4-Amino-2-methyl-5-(phosphooxymethyl)pyrimidine <=> ADP + 4-Amino-5-hydroxymethyl-2-methylpyrimidine diphosphate (R04509, EC 2.7.4.7). Catalysed by hydroxymethylpyrimidine/phosphomethylpyrimidine kinase: thiD (PLES_10001).
Step 8: 4-Amino-5-hydroxymethyl-2-methylpyrimidine diphosphate + 2-(2-Carboxy-4-methylthiazol-5-yl)ethyl phosphate => Thiamin monophosphate. 4-Amino-5-hydroxymethyl-2-methylpyrimidine diphosphate + 2-(2-Carboxy-4-methylthiazol-5-yl)ethyl phosphate <=> Thiamin monophosphate + Diphosphate + CO2 (R10712, EC 2.5.1.3). Catalysed by thiamine-phosphate pyrophosphorylase: thiE (PLES_09991).
Step 9: Thiamin monophosphate => Thiamin diphosphate. ATP + Thiamin monophosphate <=> ADP + Thiamin diphosphate (R00617, EC 2.7.4.16). Catalysed by thiamine-monophosphate kinase: thiL (PLES_09251).

[Reaction sequence 2 (genes listed for only part of it)]
Step 1: 5-(2-Hydroxyethyl)-4-methylthiazole => 4-Methyl-5-(2-phosphooxyethyl)thiazole. Reaction R04448. No gene is listed for this step.
Step 2: New starting compound: 4-Amino-5-hydroxymethyl-2-methylpyrimidine => 4-Amino-2-methyl-5-(phosphooxymethyl)pyrimidine. ATP + 4-Amino-5-hydroxymethyl-2-methylpyrimidine <=> ADP + 4-Amino-2-methyl-5-(phosphooxymethyl)pyrimidine (R03471, EC 2.7.1.49). Catalysed by hydroxymethylpyrimidine/phosphomethylpyrimidine kinase: thiD.
Step 3: 4-Amino-2-methyl-5-(phosphooxymethyl)pyrimidine => 4-Amino-5-hydroxymethyl-2-methylpyrimidine diphosphate. Reaction R04509 (thiD), as in step 7 of reaction sequence 1.
Step 4: 4-Amino-5-hydroxymethyl-2-methylpyrimidine diphosphate + 4-Methyl-5-(2-phosphooxyethyl)thiazole => Thiamin monophosphate. 4-Amino-5-hydroxymethyl-2-methylpyrimidine diphosphate + 4-Methyl-5-(2-phosphooxyethyl)thiazole <=> Diphosphate + Thiamin monophosphate (R03223, EC 2.5.1.3). Catalysed by thiamine-phosphate pyrophosphorylase: thiE.

[Further reactions]
- Thiamin monophosphate => Thiamine. Thiamin monophosphate + H2O <=> Thiamine + Orthophosphate (R02135, EC 3.1.3.1, 3.1.3.100). Catalysed by alkaline phosphatase: phoA (PLES_17701); ribosome biogenesis GTPase / thiamine phosphate phosphatase: PLES_53381.
- Thiamin diphosphate => Thiamin monophosphate. Thiamin diphosphate + H2O <=> Thiamin monophosphate + Orthophosphate (R00615, EC 3.6.1.-). Catalysed by ribosome biogenesis GTPase / thiamine phosphate phosphatase: PLES_53381.
- Thiamin diphosphate => Thiamin triphosphate. Thiamin diphosphate + ADP <=> Thiamin triphosphate + AMP (R11319, EC 2.7.4.3). Catalysed by adenylate kinase: adk (PLES_12981).
- D-Glyceraldehyde 3-phosphate + Pyruvate => 1-Deoxy-D-xylulose 5-phosphate. Pyruvate + D-Glyceraldehyde 3-phosphate <=> 1-Deoxy-D-xylulose 5-phosphate + CO2 (R05636, EC 2.2.1.7). Catalysed by 1-deoxy-D-xylulose-5-phosphate synthase: dxs (PLES_09321).
- [Enzyme]-cysteine + L-Cysteine => [Enzyme]-S-sulfanylcysteine. [Enzyme]-cysteine + L-Cysteine <=> [Enzyme]-S-sulfanylcysteine + L-Alanine (R07460, EC 2.8.1.7). Catalysed by cysteine desulfurase: iscS (PLES_11601), PLES_32591.

Name of this pathway: Thiamine metabolism - Pseudomonas aeruginosa LESB58
KEGG pathway pag00730
Class: Metabolism > Metabolism of cofactors and vitamins
